One subsystem of bg11-EX_photon_e478.046-treatment_1h_31.5Context_Model (extrevaro/e-merlin), a genome-scale metabolic model of an organism or community that the file does not name: 30 reactions and 22 genes.
The model file names no subsystems; reactions are grouped by the subsystem or pathway that their identifiers have in BiGG, VMH, KEGG or MetaCyc, so a group may be only a fragment of its pathway.

1. Adenylate kinase, EC 2.7.4.3
   ATP C10H12N5O13P3 + AMP C10H12N5O7P <-> 2 ADP C10H12N5O10P2  (cytosol)
   Genes: SGL_RS02195 or SGL_RS05755

2. Cytosine deaminase, EC 3.5.4.1
   H2O + H+ + Cytosine -> Ammonium + Uracil  (cytosol)
   Genes: SGL_RS06770

3. Uracil phosphoribosyltransferase, EC 2.4.2.9
   5-Phospho-alpha-D-ribose 1-diphosphate + Uracil -> Diphosphate + UMP C9H11N2O9P  (cytosol)
   Genes: SGL_RS02850 or SGL_RS14540

4. UMP kinase, EC 2.7.4.14, 2.7.4.22, 2.7.4.4
   ATP C10H12N5O13P3 + UMP C9H11N2O9P <-> ADP C10H12N5O10P2 + UDP C9H11N2O12P2  (cytosol)
   Genes: SGL_RS10105 or SGL_RS12175

5. Pyruvate kinase(2), EC 2.7.1.40
   H+ + Phosphoenolpyruvate + UDP C9H11N2O12P2 -> Pyruvate + UTP C9H11N2O15P3  (cytosol)
   Genes: SGL_RS07035 or SGL_RS15640

6. Nucleoside triphosphate pyrophosphorylase (utp), EC 3.6.1.8, 3.6.1.9
   H2O + UTP C9H11N2O15P3 -> H+ + Diphosphate + UMP C9H11N2O9P  (cytosol)
   Genes: SGL_RS04290

7. Ribonucleoside-diphosphate reductase (UDP), EC 1.17.4.1
   UDP C9H11N2O12P2 + Reduced thioredoxin -> H2O + DUDP C9H11N2O11P2 + Oxidized thioredoxin  (cytosol)
   Genes: SGL_RS04290

8. Uridylate kinase (dUMP), EC 2.7.4.13, 2.7.4.4, 2.7.4.9
   ATP C10H12N5O13P3 + DUMP C9H11N2O8P <-> ADP C10H12N5O10P2 + DUDP C9H11N2O11P2  (cytosol)
   Genes: SGL_RS12945

9. Nicotinate-nucleotide adenylyltransferase, EC 2.7.7.1, 2.7.7.18
   ATP C10H12N5O13P3 + H+ + Nicotinate D-ribonucleotide <-> Diphosphate + Deamino-NAD+  (cytosol)
   Genes: SGL_RS05460 or SGL_RS16030

10. Thymidine kinase (ATP:thymidine), EC 2.7.1.145, 2.7.1.21
   ATP C10H12N5O13P3 + Thymidine C10H14N2O5 -> ADP C10H12N5O10P2 + H+ + DTMP C10H13N2O8P  (cytosol)
   Genes: SGL_RS12945

11. DTMP kinase, EC 2.7.4.12, 2.7.4.13, 2.7.4.9
   ATP C10H12N5O13P3 + DTMP C10H13N2O8P <-> ADP C10H12N5O10P2 + DTDP C10H13N2O11P2  (cytosol)
   Genes: SGL_RS12945

12. Nucleoside-diphosphate kinase (ATP:dTDP), EC 2.7.4.6
   ATP C10H12N5O13P3 + DTDP C10H13N2O11P2 <-> ADP C10H12N5O10P2 + DTTP C10H13N2O14P3  (cytosol)
   Genes: SGL_RS12365

13. Thymidylate synthase, EC 2.1.1.45
   5,10-Methylenetetrahydrofolate + DUMP C9H11N2O8P -> 7,8-Dihydrofolate + DTMP C10H13N2O8P  (cytosol)
   Genes: SGL_RS04435

14. Pyruvate kinase(3), EC 2.7.1.40
   H+ + GDP C10H12N5O11P2 + Phosphoenolpyruvate -> GTP C10H12N5O14P3 + Pyruvate  (cytosol)
   Genes: SGL_RS07035 or SGL_RS15640

15. Ribonucleoside-diphosphate reductase (GDP), EC 1.17.4.1
   GDP C10H12N5O11P2 + Reduced thioredoxin -> H2O + DGDP C10H12N5O10P2 + Oxidized thioredoxin  (cytosol)
   Genes: SGL_RS10995 and SGL_RS18250

16. Nucleoside-diphosphate kinase (ATP:dGDP), EC 2.7.4.6
   ATP C10H12N5O13P3 + DGDP C10H12N5O10P2 <-> ADP C10H12N5O10P2 + DGTP C10H12N5O13P3  (cytosol)
   Genes: SGL_RS12365

17. Nucleoside triphosphate tripolyhydrolase, EC 3.1.5.1
   H2O + DGTP C10H12N5O13P3 -> Inorganic triphosphate + Deoxyguanosine  (cytosol)
   Genes: SGL_RS14375

18. Ribonucleoside-diphosphate reductase (ADP), EC 1.17.4.1
   ADP C10H12N5O10P2 + Reduced thioredoxin -> H2O + DADP C10H12N5O9P2 + Oxidized thioredoxin  (cytosol)
   Genes: SGL_RS10995 and SGL_RS18250

19. Nucleoside-diphosphate kinase (ATP:dADP), EC 2.7.4.6
   ATP C10H12N5O13P3 + DADP C10H12N5O9P2 <-> ADP C10H12N5O10P2 + DATP C10H12N5O12P3  (cytosol)
   Genes: SGL_RS12365

20. Nucleoside triphosphate pyrophosphorylase (gtp), EC 3.6.1.-, 3.6.1.8, 3.6.1.9
   H2O + GTP C10H12N5O14P3 -> GMP C10H12N5O8P + H+ + Diphosphate  (cytosol)
   Genes: SGL_RS10995 and SGL_RS18250

21. Guanylate kinase (GMP:ATP), EC 2.7.4.8
   ATP C10H12N5O13P3 + GMP C10H12N5O8P <-> ADP C10H12N5O10P2 + GDP C10H12N5O11P2  (cytosol)
   Genes: SGL_RS02240

22. 5'-nucleotidase (AMP), EC 3.1.3.5
   H2O + AMP C10H12N5O7P -> Phosphate + Adenosine  (cytosol)
   Genes: SGL_RS06530 or SGL_RS18120

23. Purine-nucleoside phosphorylase (Adenosine), EC 2.4.2.1
   Phosphate + Adenosine <-> Adenine + Alpha-D-Ribose 1-phosphate  (cytosol)

24. Adenine phosphoribosyltransferase, EC 2.4.2.7, 2.4.2.8
   Adenine + 5-Phospho-alpha-D-ribose 1-diphosphate -> Diphosphate + AMP C10H12N5O7P  (cytosol)
   Genes: SGL_RS09235

25. Cytidylate kinase (CMP), EC 2.7.4.14, 2.7.4.25
   ATP C10H12N5O13P3 + CMP C9H12N3O8P <-> ADP C10H12N5O10P2 + CDP C9H12N3O11P2  (cytosol)
   Genes: SGL_RS10105

26. Pyruvate kinase(4), EC 2.7.1.40
   H+ + CDP C9H12N3O11P2 + Phosphoenolpyruvate -> Pyruvate + CTP C9H12N3O14P3  (cytosol)
   Genes: SGL_RS07035 or SGL_RS15640

27. Nucleoside triphosphate pyrophosphorylase (ctp), EC 3.6.1.65, 3.6.1.8, 3.6.1.9
   H2O + CTP C9H12N3O14P3 -> H+ + Diphosphate + CMP C9H12N3O8P  (cytosol)
   Genes: SGL_RS04290

28. 5'-nucleotidase (CMP), EC 3.1.3.5, 3.1.3.91
   H2O + CMP C9H12N3O8P -> Phosphate + Cytidine  (cytosol)
   Genes: SGL_RS06530 or SGL_RS18120

29. Ribonucleoside-diphosphate reductase (CDP), EC 1.17.4.1
   CDP C9H12N3O11P2 + Reduced thioredoxin -> H2O + DCDP C9H12N3O10P2 + Oxidized thioredoxin  (cytosol)
   Genes: SGL_RS10995 and SGL_RS18250

30. Nucleoside-diphosphate kinase (ATP:dCDP), EC 2.7.4.6
   ATP C10H12N5O13P3 + DCDP C9H12N3O10P2 <-> ADP C10H12N5O10P2 + DCTP C9H12N3O13P3  (cytosol)
   Genes: SGL_RS12365

Subsystem: Nucleotide Salvage Pathway